Cardiolipin Biosynthesis CL(18:0/18:4(6Z,9Z,12Z,15Z)/16:0/22:5(7Z,10Z,13Z,16Z,19Z)) (SMP0212820)

Organism: Homo sapiens
Category: Metabolite Pathway / Metabolic

Description:
Cardiolipin (CL) is an important component of the inner mitochondrial membrane where it constitutes about 20% of the total lipid composition. It is essential for the optimal function of numerous enzymes that are involved in mitochondrial energy metabolism (Wikipedia). Cardiolipin biosynthesis occurs mainly in the mitochondria, but there also exists an alternative synthesis route for CDP-diacylglycerol that takes place in the endoplasmic reticulum. This second route may supplement this pathway. All membrane-localized enzymes are coloured dark green in the image. First, dihydroxyacetone phosphate (or glycerone phosphate) from glycolysis is used by the cytosolic enzyme glycerol-3-phosphate dehydrogenase [NAD(+)] to synthesize sn-glycerol 3-phosphate. Second, the mitochondrial outer membrane enzyme glycerol-3-phosphate acyltransferase esterifies an acyl-group to the sn-1 position of sn-glycerol 3-phosphate to form 1-acyl-sn-glycerol 3-phosphate (lysophosphatidic acid or LPA). Third, the enzyme 1-acyl-sn-glycerol-3-phosphate acyltransferase converts LPA into phosphatidic acid (PA or 1,2-diacyl-sn-glycerol 3-phosphate) by esterifying an acyl-group to the sn-2 position of the glycerol backbone. PA is then transferred to the inner mitochondrial membrane to continue cardiolipin synthesis. Fourth, magnesium-dependent phosphatidate cytidylyltransferase catalyzes the conversion of PA into CDP-diacylglycerol. Fifth, CDP-diacylglycerol--glycerol-3-phosphate 3-phosphatidyltransferase synthesizes phosphatidylglycerophosphate (PGP). Sixth, phosphatidylglycerophosphatase and protein-tyrosine phosphatase dephosphorylates PGP to form phosphatidylglycerol (PG). Last, cardiolipin synthase catalyzes the synthesis of cardiolipin by transferring a phosphatidyl group from a second CDP-diacylglycerol to PG. It requires a divalent metal cation cofactor.

Proteins:
Glycerol-3-phosphate dehydrogenase [NAD(+)], cytoplasmic (GPD1, P21695); 1-Acyl-sn-glycerol-3-phosphate acyltransferase epsilon (AGPAT5, Q9NUQ2); Phosphatidate cytidylyltransferase 2 (CDS2, O95674); CDP-diacylglycerol--glycerol-3-phosphate 3-phosphatidyltransferase, mitochondrial (PGS1, Q32NB8); Phosphatidylglycerophosphatase and protein-tyrosine phosphatase 1 (PTPMT1, Q8WUK0); Cardiolipin synthase (CRLS1, Q9UJA2); Glycerol-3-phosphate acyltransferase

Genes in the diagram:
GPAM

Metabolites:
CDP-DG(16:0/22:5(7Z,10Z,13Z,16Z,19Z)); Coenzyme A; Cytidine monophosphate; Cytidine triphosphate; Dihydroxyacetone phosphate; Glycerol 3-phosphate; Heptadecanoyl-CoA; Hydrogen Ion; LysoPA(18:0/0:0); NAD; NADH; PA(18:0/18:4(6Z,9Z,12Z,15Z)); PG(16:0/16:0); Phosphate; Pyrophosphate; Stearidonoyl-CoA; Water

Reactions among these elements:
1. Dihydroxyacetone phosphate + NADH => Glycerol 3-phosphate + NAD; catalyst: Glycerol-3-phosphate dehydrogenase [NAD(+)], cytoplasmic (GPD1)
2. LysoPA(18:0/0:0) + Stearidonoyl-CoA => Coenzyme A + PA(18:0/18:4(6Z,9Z,12Z,15Z)); catalyst: 1-Acyl-sn-glycerol-3-phosphate acyltransferase epsilon

References:
PMID 16678169, PMID 21173190, PMID 22409430, PMID 16460752, PMID 24549054, PMID 7772607, PMID 14702039, PMID 17974005